# Furfural degradation - Bradyrhizobium sp. BF49
KEGG pathway brad00365
Organism: Bradyrhizobium sp. BF49 (Prokaryotes > Bacteria > Alphaproteobacteria > Bradyrhizobium)
Projected from a reference pathway through KEGG orthologs, so not all of it need apply to this organism.
Class: Metabolism > Xenobiotics biodegradation and metabolism

## Reactions
  Furfural => 2-Furoate. Furfural + H2O + Oxygen <=> 2-Furoate + Hydrogen peroxide (R10212). Catalysed by 5-(hydroxymethyl)furfural/furfural oxidase: BF49_1118.
  5-Hydroxymethyl-2-furaldehyde => 2,5-Furandicarboxylate. 5-Hydroxymethyl-2-furaldehyde + 3 Oxygen + 2 H2O <=> 2,5-Furandicarboxylate + 3 Hydrogen peroxide (R10858, EC 1.1.3.47). Catalysed by 5-(hydroxymethyl)furfural/furfural oxidase: BF49_1118.
